A KEGG organism pathway
Organism: Klebsiella pneumoniae blaNDM-1 (Prokaryotes > Bacteria > Enterobacteria > Klebsiella)
Genes are placed on KEGG's reference pathway by orthology. The organism may not use every step.

Genes:
* FH42_01410: transcription-repair coupling factor [K03723; EC 5.6.2.4]
* FH42_18555: excinuclease ABC subunit A [K03701]
* FH42_25050: excinuclease ABC subunit B [K03702]
* uvrC (FH42_08145): excinuclease ABC subunit C [K03703]
* uvrD (FH42_17925): DNA-dependent helicase II [K03657; EC 5.6.2.4]
* FH42_17205: DNA polymerase I [K02335; EC 2.7.7.7]
* ligB (FH42_16325): NAD-dependent DNA ligase LigB [K01972; EC 6.5.1.2]
* ligA (FH42_09905): NAD-dependent DNA ligase LigA [K01972; EC 6.5.1.2]

Name of this pathway: Nucleotide excision repair - Klebsiella pneumoniae blaNDM-1
KEGG pathway kpb03420
Class: Genetic Information Processing > Replication and repair

Nucleotide excision repair (NER) is a mechanism to recognize and repair bulky DNA damage caused by compounds, environmental carcinogens, and exposure to UV-light. In humans hereditary defects in the NER pathway are linked to at least three diseases: xeroderma pigmentosum (XP), Cockayne syndrome (CS), and trichothiodystrophy (TTD). The repair of damaged DNA involves at least 30 polypeptides within two different sub-pathways of NER known as transcription-coupled repair (TCR-NER) and global genome repair (GGR-NER). TCR refers to the expedited repair of lesions located in the actively transcribed strand of genes by RNA polymerase II (RNAP II). In GGR-NER the first step of damage recognition involves XPC-hHR23B complex together with XPE complex (in prokaryotes, uvrAB complex). The following steps of GGR-NER and TCR-NER are similar.
